Pyrimidine metabolism in Nitrosomonas sp. AL212
Subsystem of Path2Models BMID000000140529, a genome-scale metabolic model of Nitrosomonas sp. AL212. It holds 53 reactions and 54 genes.
The model assigns no subsystems; reactions are grouped by the KEGG pathway of their KEGG reaction, so a group may be only a fragment of its pathway. Arrows are two-way because the pipeline did not curate directions.

1. ATP:UMP phosphotransferase (MNXR56029_i), EC 2.7.4.14, 2.7.4.22, 2.7.4.25, 2.7.4.4
   UDP + ADP <=> ATP + UMP(2-)  (intracellular)
   Genes: NAL212_3126 or NAL212_2997 or MetaCyc_GHZ8_2874_MONOMER or MetaCyc_GHZ8_3006_MONOMER

2. UMP:diphosphate phospho-alpha-D-ribosyltransferase (MNXR56037_i), EC 2.4.2.9
   uracil + 5-phosphoribosyl diphosphate <=> diphosphate(3-) + UMP(2-)  (intracellular)
   Genes: NAL212_0757 or MetaCyc_GHZ8_596_MONOMER

3. Orotidine-5'-phosphate:diphosphate phospho-alpha-D-ribosyl-transferase (MNXR55810_i), EC 2.4.2.10
   orotate + 5-phosphoribosyl diphosphate <=> diphosphate(3-) + orotidine 5'-phosphate(3-)  (intracellular)
   Genes: NAL212_1256 or MetaCyc_GHZ8_1108_MONOMER

4. orotidine-5'-phosphate carboxy-lyase (UMP-forming) (MNXR3967_i), EC 4.1.1.23
   H(+) + orotidine 5'-phosphate(3-) <=> CO(2) + UMP(2-)  (intracellular)
   Genes: NAL212_3001 or MetaCyc_GHZ8_2878_MONOMER

5. Uridine 5'-monophosphate phosphohydrolase (MNXR3875_i), EC 3.1.3.1, 3.1.3.2, 3.1.3.25, 3.1.3.31, 3.1.3.5, 3.1.4.16
   H2O + UMP(2-) <=> uridine + phosphate  (intracellular)
   Genes: NAL212_2125

6. GTP:uridine 5'-phosphotransferase (MNXR56043_i), EC 2.7.1.48
   H(+) + uridine + GTP <=> H(+) + GDP(2-) + UMP(2-)  (intracellular)

7. GTP:cytidine 5'-phosphotransferase (MNXR55181_i), EC 2.7.1.-, 2.7.1.48
   H(+) + cytidine + GTP <=> H(+) + GDP(2-) + CMP  (intracellular)

8. Uridine triphosphate pyrophosphohydrolase (MNXR3903_i), EC 3.1.3.31, 3.1.4.1, 3.6.1.19, 3.6.1.23, 3.6.1.8, 3.6.1.9
   H(+) + diphosphate(3-) + UMP(2-) <=> UTP (3-) + H2O  (intracellular)
   Genes: NAL212_0560

9. UTP:RNA uridylyltransferase (MNXR59158_i), EC 2.7.7.48, 2.7.7.52, 2.7.7.6
   diphosphate(3-) + A 3'-phosphopolynucleotide <=> UTP (3-) + A 3'-phosphopolynucleotide  (intracellular)
   Genes: NAL212_1160 or NAL212_1349 or NAL212_2139 or NAL212_2140

10. polyribonucleotide:phosphate uridylyltransferase (MNXR59153_i), EC 2.7.7.8
   UDP + A 3'-phosphopolynucleotide <=> A 3'-phosphopolynucleotide + phosphate  (intracellular)
   Genes: NAL212_1360

11. CTP:RNA cytidylyltransferase (DNA-directed) (MNXR59157_i), EC 2.7.7.48, 2.7.7.6
   A 3'-phosphopolynucleotide + CTP(3-) <=> diphosphate(3-) + A 3'-phosphopolynucleotide  (intracellular)
   Genes: NAL212_1160 or NAL212_1349 or NAL212_2139 or NAL212_2140

12. polyribonucleotide:phosphate cytidylyltransferase (MNXR59155_i), EC 2.7.7.8
   CDP + A 3'-phosphopolynucleotide <=> A 3'-phosphopolynucleotide + phosphate  (intracellular)
   Genes: NAL212_1360

13. Deoxycytidine triphosphate:DNA deoxynucleotidyltransferase (DNA-directed) (MNXR14584_i), EC 2.7.7.7
   diphosphate(3-) + DNA <=> dCTP(3-) + DNA  (intracellular)
   Genes: NAL212_0166 or NAL212_0259 or NAL212_1093 or NAL212_1467 or NAL212_1618 or NAL212_2233 or NAL212_2351 or NAL212_2527 or NAL212_2798

14. ATP:dCDP phosphotransferase (MNXR55764_i), EC 2.7.4.6
   H(+) + ATP + dCDP <=> dCTP(3-) + ADP  (intracellular)
   Genes: NAL212_1223 or MetaCyc_GHZ8_1075_MONOMER

15. dCTP aminohydrolase (MNXR1475_i), EC 3.5.4.13, 3.5.4.14
   H(+) + H2O + dCTP(3-) <=> NH4(+) + dUTP(3-)  (intracellular)
   Genes: NAL212_1082 or MetaCyc_GHZ8_934_MONOMER

16. dUTP nucleotidohydrolase (MNXR1816_i), EC 3.6.1.19, 3.6.1.23
   H2O + dUTP(3-) <=> H(+) + diphosphate(3-) + dUMP  (intracellular)
   Genes: NAL212_1454 or NAL212_0560 or MetaCyc_GHZ8_1308_MONOMER

17. ATP:dUMP phosphotransferase (MNXR56041_i), EC 2.7.4.14, 2.7.4.22, 2.7.4.25, 2.7.4.4, 2.7.4.9, 2.7.4.-
   dUDP + ADP <=> dUMP + ATP  (intracellular)
   Genes: NAL212_2352

18. 5,10-Methylenetetrahydrofolate:dUMP C-methyltransferase (MNXR5095_i), EC 2.1.1.45
   (6R)-5,10-methylenetetrahydrofolate + dUMP <=> dTMP + dihydrofolate(2-)  (intracellular)
   Genes: NAL212_1078 or MetaCyc_GHZ8_930_MONOMER

19. ATP:dTMP phosphotransferase (MNXR55303_i), EC 2.7.4.12, 2.7.4.9
   dTDP + ADP <=> dTMP + ATP  (intracellular)
   Genes: NAL212_2352 or MetaCyc_GHZ8_2221_MONOMER

20. Thymidylate 5'-phosphohydrolase (MNXR3878_i), EC 3.1.3.35, 3.1.3.5
   H2O + dTMP <=> thymidine + phosphate  (intracellular)
   Genes: NAL212_2125

21. ATP:thymidine 5'-phosphotransferase (MNXR5091_i), EC 2.7.1.21
   H(+) + dTMP + ADP <=> ATP + thymidine  (intracellular)

22. thymidine:phosphate deoxy-alpha-D-ribosyltransferase (MNXR5093_i), EC 2.4.2.2, 2.4.2.4
   thymidine + phosphate <=> thymine + 2-deoxy-alpha-D-ribose 1-phosphate(2-)  (intracellular)

23. deoxythymidine triphosphate:DNA deoxynucleotidyltransferase (DNA-directed) (MNXR14585_i), EC 2.7.7.7
   diphosphate(3-) + DNA <=> dTTP(3-) + DNA  (intracellular)
   Genes: NAL212_0166 or NAL212_0259 or NAL212_1093 or NAL212_1467 or NAL212_1618 or NAL212_2233 or NAL212_2351 or NAL212_2527 or NAL212_2798

24. ATP:dTDP phosphotransferase (MNXR55761_i), EC 2.7.4.6
   H(+) + dTDP + ATP <=> dTTP(3-) + ADP  (intracellular)
   Genes: NAL212_1223 or MetaCyc_GHZ8_1075_MONOMER

25. ATP:dUDP phosphotransferase (MNXR55763_i), EC 2.7.4.6
   H(+) + ATP + dUDP <=> dUTP(3-) + ADP  (intracellular)
   Genes: NAL212_1223

26. CTP aminohydrolase (MNXR1476_i), EC 3.5.4.13
   H(+) + H2O + CTP(3-) <=> UTP (3-) + NH4(+)  (intracellular)
   Genes: NAL212_1082

27. UTP:ammonia ligase (ADP-forming) (MNXR1317_i), EC 6.3.4.2
   2 H(+) + CTP(3-) + ADP + phosphate <=> UTP (3-) + NH4(+) + ATP  (intracellular)
   Genes: NAL212_1855

28. Cytosine aminohydrolase (MNXR1306_i), EC 3.5.4.1
   H(+) + H2O + cytosine <=> NH4(+) + uracil  (intracellular)

29. Cytidine aminohydrolase (MNXR1374_i), EC 3.5.4.5
   H(+) + H2O + cytidine <=> NH4(+) + uridine  (intracellular)

30. Uridine:phosphate alpha-D-ribosyltransferase (MNXR4548_i), EC 2.4.2.2, 2.4.2.3
   uridine + phosphate <=> uracil + alpha-D-ribose 1-phosphate(2-)  (intracellular)

31. ATP:uridine 5'-phosphotransferase (MNXR5306_i), EC 2.7.1.48
   H(+) + ADP + UMP(2-) <=> uridine + ATP  (intracellular)

32. ATP:UDP phosphotransferase (MNXR55759_i), EC 2.7.4.6
   H(+) + UDP + ATP <=> UTP (3-) + ADP  (intracellular)
   Genes: NAL212_1223 or MetaCyc_GHZ8_1075_MONOMER

33. UTP:L-glutamine amido-ligase (ADP-forming) (MNXR32700_i), EC 6.3.4.2
   2 H(+) + CTP(3-) + ADP + L-glutamate + phosphate <=> UTP (3-) + H2O + ATP + L-glutamine zwitterion  (intracellular)
   Genes: NAL212_1855 or MetaCyc_GHZ8_1715_MONOMER

34. hydrogen-carbonate:L-glutamine amido-ligase (ADP-forming, carbamate-phosphorylating) (MNXR33037_i), EC 6.3.5.5
   H2O + 2 ATP + L-glutamine zwitterion + bicarbonate <=> 2 H(+) + carbamoyl phosphate(2-) + 2 ADP + L-glutamate + phosphate  (intracellular)
   Genes: NAL212_2073 or NAL212_2074 or MetaCyc_GHZ8_1935_MONOMER

35. carbamoyl-phosphate:L-aspartate carbamoyltransferase (MNXR856_i), EC 2.1.3.2
   H(+) + N-carbamoyl-L-aspartate(2-) + phosphate <=> carbamoyl phosphate(2-) + L-aspartate(1-)  (intracellular)
   Genes: NAL212_0758 or MetaCyc_GHZ8_597_MONOMER

36. UTP phosphohydrolase (MNXR55756_i), EC 3.1.3.31, 3.1.3.8, 3.6.1.15, 3.6.1.28, 3.6.1.3, 3.6.1.39, 3.6.1.5, 3.6.1.6, 3.6.1.9, 3.6.3.44, 3.6.4.1, 3.6.4.12, 3.6.4.13, 3.6.4.2, 3.6.4.8, 3.6.4.9
   H(+) + H(+) + UDP + phosphate <=> UTP (3-) + H2O  (intracellular)

37. UDP phosphohydrolase (MNXR55754_i), EC 3.1.3.31, 3.6.1.15, 3.6.1.22, 3.6.1.42, 3.6.1.5, 3.6.1.6, 3.6.1.9, 3.6.4.9
   UDP + H2O <=> H(+) + UMP(2-) + phosphate  (intracellular)

38. (S)-dihydroorotate:fumarate oxidoreductase (MNXR9364_i), EC 1.3.98.1
   orotate + succinate(2-) <=> (S)-dihydroorotate + fumarate(2-)  (intracellular)
   Genes: NAL212_0203 or MetaCyc_GHZ8_39_MONOMER

39. (S)-dihydroorotate amidohydrolase (MNXR1576_i), EC 3.5.2.3
   H2O + (S)-dihydroorotate <=> H(+) + N-carbamoyl-L-aspartate(2-)  (intracellular)
   Genes: NAL212_0759 or NAL212_2323 or MetaCyc_GHZ8_2192_MONOMER

40. (S)-dihydroorotate:quinone oxidoreductase (MNXR59294_i), EC 1.3.5.2
   orotate + a quinol <=> a quinone + (S)-dihydroorotate  (intracellular)
   Genes: NAL212_0203

41. (S)-dihydroorotate:NAD+ oxidoreductase (MNXR5700_i), EC 1.3.1.14, 1.3.3.2, 1.3.99.11
   H(+) + NADH(2-) + orotate <=> (S)-dihydroorotate + NAD(+)  (intracellular)
   Genes: NAL212_0203 or MetaCyc_GHZ8_39_MONOMER

42. Cytidine-5'-monophosphate phosphohydrolase (MNXR3877_i), EC 3.1.3.1, 3.1.3.2, 3.1.3.5
   H2O + CMP <=> cytidine + phosphate  (intracellular)
   Genes: NAL212_2125

43. ATP:cytidine 5'-phosphotransferase (MNXR1376_i), EC 2.7.1.-, 2.7.1.48, 2.7.1.76
   H(+) + CMP + ADP <=> ATP + cytidine  (intracellular)

44. 2'-Deoxyuridine 5'-diphosphate:oxidized-thioredoxin 2'-oxidoreductase (MNXR55892_i), EC 1.17.4.1
   thioredoxin + UDP <=> thioredoxin disulfide + H2O + dUDP  (intracellular)
   Genes: NAL212_2505 or NAL212_2506 or MetaCyc_GHZ8_2376_MONOMER

45. NADPH:oxidized-thioredoxin oxidoreductase (MNXR5117_i), EC 1.6.4.5, 1.8.1.9
   H(+) + thioredoxin disulfide + NADPH <=> thioredoxin + NADP(+)  (intracellular)
   Genes: NAL212_2980 or MetaCyc_GHZ8_2857_MONOMER

46. 2'-Deoxycytidine diphosphate:oxidized-thioredoxin 2'-oxidoreductase (MNXR55890_i), EC 1.17.4.1
   thioredoxin + CDP <=> thioredoxin disulfide + H2O + dCDP  (intracellular)
   Genes: NAL212_2505 or NAL212_2506 or MetaCyc_GHZ8_2377_MONOMER

47. ATP:dCMP phosphotransferase (MNXR55188_i), EC 2.7.4.14, 2.7.4.25, 2.7.4.-
   dCDP + ADP <=> dCMP(2-) + ATP  (intracellular)
   Genes: NAL212_2997 or MetaCyc_GHZ8_2874_MONOMER

48. 2'-Deoxycytidine 5'-monophosphate phosphohydrolase (MNXR3876_i), EC 3.1.3.-, 3.1.3.5
   H2O + dCMP(2-) <=> 2'-deoxycytidine + phosphate  (intracellular)
   Genes: NAL212_2125

49. dCDP nucleotidohydrolase (MNXR55753_i), EC 3.6.1.12, 3.6.1.15, 3.6.1.19, 3.6.1.6, 3.6.1.9
   H2O + dCDP <=> H(+) + dCMP(2-) + phosphate  (intracellular)
   Genes: NAL212_2997

50. ATP:CDP phosphotransferase (MNXR55760_i), EC 2.7.4.3, 2.7.4.6
   H(+) + CDP + ATP <=> CTP(3-) + ADP  (intracellular)
   Genes: NAL212_1223 or MetaCyc_GHZ8_1075_MONOMER

51. CTP phosphohydrolase (MNXR55788_i), EC 3.1.3.2, 3.1.3.8, 3.1.4.16, 3.1.4.37, 3.6.1.15, 3.6.1.28, 3.6.1.3, 3.6.1.5, 3.6.1.6, 3.6.1.9, 3.6.3.44, 3.6.4.1, 3.6.4.12, 3.6.4.13, 3.6.4.2, 3.6.4.8, 3.6.4.9
   H2O + CTP(3-) <=> H(+) + CDP + phosphate  (intracellular)

52. ATP:CMP phosphotransferase (MNXR55182_i), EC 2.7.4.14, 2.7.4.25, 2.7.4.3
   CDP + ADP <=> ATP + CMP  (intracellular)
   Genes: NAL212_2997 or MetaCyc_GHZ8_2874_MONOMER

53. CDP phosphohydrolase (MNXR59079_i), EC 3.1.3.2, 3.1.3.31, 3.1.4.16, 3.1.4.37, 3.6.1.15, 3.6.1.5, 3.6.1.6, 3.6.1.9, 3.6.4.9
   H2O + CDP <=> H(+) + CMP + phosphate  (intracellular)

Genes: NAL212_2505, NAL212_2506, MetaCyc_GHZ8_2376_MONOMER, NAL212_3126, NAL212_2997, MetaCyc_GHZ8_2874_MONOMER, MetaCyc_GHZ8_3006_MONOMER, NAL212_2073, NAL212_2074, MetaCyc_GHZ8_1935_MONOMER, NAL212_0758, MetaCyc_GHZ8_597_MONOMER, NAL212_0759, NAL212_2323, MetaCyc_GHZ8_2192_MONOMER, NAL212_0203, MetaCyc_GHZ8_39_MONOMER, NAL212_1256, MetaCyc_GHZ8_1108_MONOMER, NAL212_1360, NAL212_1160, NAL212_1349, NAL212_2139, NAL212_2140, NAL212_1223, MetaCyc_GHZ8_1075_MONOMER, NAL212_1082, NAL212_1855, MetaCyc_GHZ8_1715_MONOMER, NAL212_0757, MetaCyc_GHZ8_596_MONOMER, NAL212_2125, NAL212_2980, MetaCyc_GHZ8_2857_MONOMER, MetaCyc_GHZ8_2377_MONOMER, MetaCyc_GHZ8_934_MONOMER, NAL212_0166, NAL212_0259, NAL212_1093, NAL212_1467, NAL212_1618, NAL212_2233, NAL212_2351, NAL212_2527, NAL212_2798, NAL212_1454, NAL212_0560, MetaCyc_GHZ8_1308_MONOMER, NAL212_2352, NAL212_1078, MetaCyc_GHZ8_930_MONOMER, MetaCyc_GHZ8_2221_MONOMER, NAL212_3001, MetaCyc_GHZ8_2878_MONOMER